One subsystem of Staphylococcus_intermedius_ATCC_27335 (opencobra/cobratoolbox), a genome-scale metabolic model of Staphylococcus intermedius: 8 reactions and 9 genes.

1. 2-Hydroxybutyrate:NAD+ oxidoreductase, EC 1.1.1.27
   2-Hydroxybutyrate + Nicotinamide adenine dinucleotide ⇌ proton + 2-Oxobutanoate + Nicotinamide adenine dinucleotide - reduced  (cytosol)
   Genes: g.31991.CDS.1629

2. 2-Oxobutanoate formate lyase, EC 2.3.1, 2.3.1.54
   2-Oxobutanoate + Coenzyme A → Formate + Propanoyl-CoA  (cytosol)
   Genes: g.31991.CDS.366 or g.31991.CDS.151 or g.31991.CDS.639

3. Phosphate acetyltransferase, EC 2.3.1.222, 2.3.1.8
   hydrogenphosphate + Propanoyl-CoA → Coenzyme A + Propanoyl phosphate  (cytosol)
   Genes: g.31991.CDS.1200

4. Propionate kinase, EC 2.7.2.15
   ADP + Propanoyl phosphate ⇌ ATP + propionate  (cytosol)
   Genes: g.31991.CDS.1795

5. S 2 Methyl 3 oxopropanoyl CoA pyruvate carboxyltransferase
   pyruvate + (S)-methylmalonyl-CoA(5-) ⇌ Oxaloacetate + Propanoyl-CoA  (cytosol)
   Genes: g.31991.CDS.1917

6. Malonyl CoA pyruvate carboxytransferase
   Malonyl-CoA + pyruvate ⇌ Acetyl-CoA + Oxaloacetate  (cytosol)
   Genes: g.31991.CDS.1917

7. Acetoacetyl-CoA:acetate CoA-transferase, EC 6.2.1.16
   ATP + Coenzyme A + acetoacetate → Acetoacetyl-CoA + AMP + Diphosphate  (cytosol)
   Genes: g.31991.CDS.1845 and unknown gene

8. 3-Oxopropanoate:NADP+ oxidoreductase (decarboxylating, CoA-acetylating)
   Coenzyme A + Nicotinamide adenine dinucleotide phosphate + 3-oxopropanoate ⇌ proton + Nicotinamide adenine dinucleotide phosphate - reduced + Malonyl-CoA  (cytosol)
   Genes: g.31991.CDS.1041

Subsystem: Propanoate metabolism